# Ascorbate and aldarate metabolism - Brachyspira pilosicoli P43/6/78
KEGG pathway bpip00053
Organism: Brachyspira pilosicoli P43/6/78 (Prokaryotes > Bacteria > Spirochaetota > Brachyspira)
Projected from a reference pathway through KEGG orthologs, so not all of it need apply to this organism.
Only part of this genome's gene assignments is listed here.
Class: Metabolism > Carbohydrate metabolism

Reactions:
UDP-glucose => UDP-glucuronate. UDP-glucose + H2O + 2 NAD+ <=> UDP-glucuronate + 2 NADH + 2 H+ (R00286, EC 1.1.1.22). Catalysed by UDPglucose 6-dehydrogenase: BPP43_01330.
Ascorbate => L-Ascorbate 6-phosphate. Protein N(pi)-phospho-L-histidine + Ascorbate <=> Protein histidine + L-Ascorbate 6-phosphate (R07671, EC 2.7.1.194). Catalysed by ascorbate PTS system EIIA or EIIAB component: BPP43_09635; ascorbate PTS system EIIB component: BPP43_04995, BPP43_09610, BPP43_09640; ascorbate PTS system EIIC component: BPP43_09615.
D-Glucuronolactone <=> D-Glucarate. D-Glucuronolactone + NAD+ + 2 H2O <=> D-Glucarate + NADH + H+ (R02957, EC 1.2.1.3). Catalysed by aldehyde dehydrogenase (NAD+): BPP43_04050.
2,5-Dioxopentanoate <=> 2-Oxoglutarate. 2,5-Dioxopentanoate + NADP+ + H2O <=> 2-Oxoglutarate + NADPH + H+ (R00264, EC 1.2.1.3). Catalysed by aldehyde dehydrogenase (NAD+): BPP43_04050.
